One subsystem of SsalmonicidaATCC50377 (maureencarey/paradigm), a genome-scale metabolic model of an organism or community that the file does not name: 6 reactions and 2 genes.
The model file names no subsystems; reactions are grouped by the subsystem or pathway that their identifiers have in BiGG, VMH, KEGG or MetaCyc, so a group may be only a fragment of its pathway.

- 2 methylpropanal + H+ + NADH → Isobutyl alcohol + NAD+ in the cytoplasm. Aldehyde dehydrogenase  isobutyl alcohol  NAD (EC 1.1.1.1), encoded by SS50377_15735-t26_1-p1.
- H+ + Indole 3 acetaldehyde + NADH → Indole 3 ethanol + NAD+ in the cytoplasm. Aldehyde dehydrogenase  tryptophol  NAD (EC 1.1.1.190), encoded by SS50377_15735-t26_1-p1.
- 2 methylbutyraldehyde + H+ + NADH → 2 methyl 1 butanol + NAD+ in the cytoplasm. Aldehyde dehydrogenase  2 methylbutanol  NAD (EC 1.1.1.2, 1.1.1.1), encoded by SS50377_15735-t26_1-p1.
- 2 methylbutyraldehyde + H+ + NADPH → 2 methyl 1 butanol + NADP+ in the cytoplasm. Aldehyde dehydrogenase  2 methylbutanol  NADP (EC 1.1.1.2, 1.1.1.21), encoded by SS50377_13549-t26_1-p1.
- 3 Methylbutanal + H+ + NADH → Isoamyl alcohol + NAD+ in the cytoplasm. Aldehyde dehydrogenase  isoamyl alcohol  NAD (EC 1.1.1.265, 1.1.1.1), encoded by SS50377_15735-t26_1-p1.
- H+ + NADH + Phenylacetaldehyde → 2 phenylethanol + NAD+ in the cytoplasm. Aldehyde dehydrogenase  2 phenylethanol  NAD (EC 1.1.1.90, 1.1.1.1), encoded by SS50377_15735-t26_1-p1.

Genes: SS50377_15735-t26_1-p1, SS50377_13549-t26_1-p1

Subsystem: Complex Alcohol Metabolism